One subsystem of AGORA2 Campylobacter jejuni jejuni M1, a genome-scale metabolic model of Campylobacter jejuni jejuni M1, version 2.01: 9 reactions and 11 genes.

reaction | equation | compartment | EC | gene rule | PMID
anthranilate synthase | chorismate + L-glutamine → anthranilate + L-glutamate + H+ + Pyruvate | cytosol | 4.1.3.27 | 645464.3.328_1.peg or 645464.3.329_2_5.peg | -
anthranilate phosphoribosyltransferase | anthranilate + 5-Phospho-alpha-D-ribose 1-diphosphate → Diphosphate + N-(5-Phospho-D-ribosyl)anthranilate | cytosol | 2.4.2.18 | 645464.3.329_2_5.peg | -
phosphoribosylanthranilate isomerase | N-(5-Phospho-D-ribosyl)anthranilate ⇌ 1-(2-Carboxyphenylamino)-1-deoxy-D-ribulose 5-phosphate | cytosol | 5.3.1.24 | 645464.3.330_6.peg | -
indole-3-glycerol-phosphate synthase | 1-(2-Carboxyphenylamino)-1-deoxy-D-ribulose 5-phosphate + H+ → C-(3-Indolyl)-glycerol 3-phosphate + CO2 + H2O | cytosol | 4.1.1.48 | 645464.3.468_9.peg | -
tryptophan synthase (indoleglycerol phosphate) | C-(3-Indolyl)-glycerol 3-phosphate + L-serine → Glyceraldehyde 3-phosphate + H2O + L-tryptophan | cytosol | 4.2.1.20 | 645464.3.331_11.peg or 645464.3.332_10.peg | -
tryptophan transaminase | 2-Oxoglutarate + L-tryptophan ⇌ L-glutamate + Indolepyruvate | cytosol | 2.6.1.27 | 645464.3.peg.300 | -
tryptophan synthase (indoleglycerol phosphate) | C-(3-Indolyl)-glycerol 3-phosphate → Glyceraldehyde 3-phosphate + Indole | cytosol | 4.1.2.8, 4.2.1.20 | 645464.7.peg.329 and 645464.7.peg.330 | -
tryptophan synthase (indole) | Indole + L-serine → H2O + L-tryptophan | cytosol | 4.2.1.122, 4.2.1.20 | 645464.7.peg.329 and 645464.7.peg.330 | -
anthranilate synthase 2 | chorismate + Ammonium → anthranilate + H2O + H+ + Pyruvate | cytosol | 4.1.3.27 | 645464.7.peg.326 and 645464.7.peg.327 | -

Subsystem: Tryptophan metabolism